Bacillus_sp._bc15_proteins_newids (pranjan77/syncom_tests): Glycine and Serine Metabolism
Organism: Bacillus sp. bc15
5 reactions and 4 genes.
The model file names no subsystems; reactions are grouped by the subsystem or pathway that their identifiers have in BiGG, VMH, KEGG or MetaCyc, so a group may be only a fragment of its pathway.

- L-Alanine + Glyoxylate <-> Glycine + Pyruvate in the cytosol. Alanine glyoxylate aminotransferase  irreversible (EC 2.6.1.44), encoded by Bacillus_sp__bc15_BUA87_RS03315.
- L-Serine + 5,6,7,8-Tetrahydrofolate <-> Glycine + H2O + 5,10-Methylenetetrahydrofolate in the cytosol. Glycine hydroxymethyltransferase, reversible (EC 2.1.2.1), encoded by Bacillus_sp__bc15_BUA87_RS14605.
- (S)-2-Hydroxyglutarate + Nicotinamide adenine dinucleotide <-> 2-Oxoglutarate + H+ + Nicotinamide adenine dinucleotide - reduced in the cytosol. (S)-alpha-hydroxyglutarate dehydrogenase (EC 1.1.1.272, 1.1.1.399), no gene assigned.
- (S)-2-Hydroxyglutarate + O2 -> 2-Oxoglutarate + Hydrogen peroxide in the cytosol. S-2-hydroxyglutarate oxidase, no gene assigned.
- Nicotinamide adenine dinucleotide + L-Threonine -> L-2-Amino-3-oxobutanoate + H+ + Nicotinamide adenine dinucleotide - reduced in the cytosol. L-threonine dehydrogenase (EC 1.1.1.103), encoded by Bacillus_sp__bc15_BUA87_RS04215 or Bacillus_sp__bc15_BUA87_RS23670.

Genes: Bacillus_sp__bc15_BUA87_RS03315, Bacillus_sp__bc15_BUA87_RS14605, Bacillus_sp__bc15_BUA87_RS04215, Bacillus_sp__bc15_BUA87_RS23670